Lipids in an organism or community that the file does not name
Subsystem of SRR9206363.asm1 (Gibbons-Lab/2021_microbiome_course_data), a genome-scale metabolic model of an organism or community that the file does not name. It holds 6 reactions and 8 genes.
The model file names no subsystems; reactions are grouped by the subsystem or pathway that their identifiers have in BiGG, VMH, KEGG or MetaCyc, so a group may be only a fragment of its pathway.

reaction | equation | compartment | EC | gene rule | PMID
ACOAD4_1: Acyl CoA dehydrogenase  decanoyl CoA | Decanoyl CoA + Nicotinamide adenine dinucleotide <-> Trans-Dec-2-enoyl-CoA + H+ + Nicotinamide adenine dinucleotide - reduced | cytosol | 1.3.99.3 | k141_96_24 | -
ACOAD5_1: Acyl CoA dehydrogenase  dodecanoyl CoA | Dodecanoyl CoA n C120CoA + Nicotinamide adenine dinucleotide <-> H+ + Nicotinamide adenine dinucleotide - reduced + Trans Dodec 2 enoyl CoA | cytosol | - | k141_96_24 | -
ECOAH5_1: 3 hydroxyacyl CoA dehydratase  3 hydroxydodecanoyl CoA | (S)-3-Hydroxydodecanoyl-CoA <-> H2O + Trans Dodec 2 enoyl CoA | cytosol | 4.2.1.17, 4.2.1.74 | k141_87_39 | -
ACOAD7: Acyl-CoA dehydrogenase (hexadecanoyl-CoA) | Nicotinamide adenine dinucleotide + Palmitoyl-CoA (n-C16:0CoA) <-> H+ + Trans-Hexadec-2-enoyl-CoA + Nicotinamide adenine dinucleotide - reduced | cytosol | - | k141_96_24 | -
ECOAH1_1: 3 hydroxyacyl CoA dehydratase  3 hydroxybutanoyl CoA | S 3 Hydroxybutyryl CoA <-> Crotonoyl-CoA + H2O | cytosol | 4.2.1.150, 4.2.1.17, 4.2.1.55 | k141_87_39 | -
KAS2: B-ketoacyl synthetase (n-C14:0) | Acetyl-CoA + 17 H+ + 6 Malonyl CoA + 12 Nicotinamide adenine dinucleotide phosphate - reduced -> 6 CO2 + 7 Coenzyme A + 5 H2O + 12 Nicotinamide adenine dinucleotide phosphate + Tetradecanoate (n-C14:0) | cytosol | 2.3.1.41 | (k141_101_40 and k141_106_122 and k141_107_147 and k141_98_97) or (k141_101_40 and k141_102_309 and k141_106_122 and k141_15_7 and k141_98_97) | -